sphingosine and sphingosine-1-phosphate metabolism in Bifidobacterium animalis
Subsystem of YL2 (AGStecher/OMM12-Resource), a genome-scale metabolic model of Bifidobacterium animalis. It holds 58 reactions and 7 genes.

1. 2,5-dioxopentanoate:NADP+ 5-oxidoreductase, EC 1.2.1.3, 1.1.1.70
   H2O + NADP + 2,5-Dioxopentanoate <=> 2 H+ + 2-Oxoglutarate + NADPH  (cytosol)
   Genes: QQQ90558_1

2. Acetaldehyde:NAD+ oxidoreductase, EC 1.2.1.3, 1.1.1.70
   H2O + NAD + Acetaldehyde => 2 H+ + NADH + Acetate  (cytosol)
   Genes: QQQ90558_1

3. 3-aminopropanal:NAD+ oxidoreductase, EC 1.2.1.3, 1.1.1.70
   2 H+ + NADH + beta-Alanine <=> H2O + NAD + 3-Aminopropanal  (cytosol)
   Genes: QQQ90558_1

4. Butanoate:CoA ligase (AMP-forming), EC 6.2.1.2, 6.2.1.3
   ATP + CoA + Butyrate => H+ + AMP + PPi + Butyryl-CoA  (cytosol)
   Genes: QQQ90106_1 or QQQ90218_1 or QQQ90768_1 or QQQ90980_1

5. Palmitate:CoA ligase (AMP-forming), EC 6.2.1.2, 6.2.1.3
   ATP + CoA + Palmitate => H+ + AMP + PPi + Palmitoyl-CoA  (cytosol)
   Genes: QQQ90106_1 or QQQ90218_1 or QQQ90768_1 or QQQ90980_1

6. D-Glyceraldehyde:NAD+ oxidoreductase, EC 1.2.1.3, 1.1.1.70
   H2O + NAD + D-Glyceraldehyde => 2 H+ + NADH + Glycerate  (cytosol)
   Genes: QQQ90558_1

7. 4-Aminobutyraldehyde:NAD+ oxidoreductase, EC 1.2.1.3, 1.1.1.70
   H2O + NADP + 4-Aminobutanal => 2 H+ + NADPH + GABA  (cytosol)
   Genes: QQQ90558_1

8. hexadecanal:NADP+ delta2-oxidoreductase, EC 1.3.1.27
   H+ + NADPH + 2-trans-Hexadecenal => NADP + Hexadecanal  (cytosol)
   Genes: QQQ89940_1 or QQQ90916_1

9. 4-aminobutanal:NAD+ 1-oxidoreductase, EC 1.2.1.3, 1.1.1.70
   H2O + NAD + 4-Aminobutanal => 2 H+ + NADH + GABA  (cytosol)
   Genes: QQQ90558_1

10. Indole-3-acetaldehyde:NAD+ oxidoreductase, EC 1.2.1.3, 1.1.1.70
   H2O + NAD + Indoleacetaldehyde <=> 2 H+ + NADH + Indoleacetate  (cytosol)
   Genes: QQQ90558_1

11. 2-Propyn-1-al:NAD+ oxidoreductase, EC 1.2.1.3, 1.1.1.70
   H2O + NAD + 2-Propyn-1-al <=> 2 H+ + NADH + Propynoate  (cytosol)
   Genes: QQQ90558_1

12. D-Glucuronolactone:NAD+ oxidoreductase, EC 1.2.1.3, 1.1.1.70
   2 H2O + NAD + Glucurone => 3 H+ + NADH + D-Glucarate  (cytosol)
   Genes: QQQ90558_1

13. 4-Trimethylammoniobutanal:NAD+ 1-oxidoreductase, EC 1.2.1.3, 1.1.1.70
   H2O + NAD + 4-Trimethylammoniobutanal <=> 2 H+ + NADH + gamma-butyrobetaine  (cytosol)
   Genes: QQQ90558_1

14. 3,4-Dihydroxyphenylacetaldehyde:NAD+ oxidoreductase, EC 1.2.1.3, 1.1.1.70
   H2O + NAD + Protocatechuatealdehyde <=> 2 H+ + NADH + Homoprotocatechuate  (cytosol)
   Genes: QQQ90558_1

15. (S)-Methylmalonate semialdehyde:NAD+ oxidoreductase, EC 1.2.1.3, 1.1.1.70
   H2O + NAD + 3-Oxo-2-methylpropanoate <=> 2 H+ + NADH + Methylmalonate  (cytosol)
   Genes: QQQ90558_1

16. Imidazole acetaldehyde:NAD+ oxidoreductase, EC 1.2.1.3, 1.1.1.70
   H2O + NAD + Imidazole acetaldehyde <=> 2 H+ + NADH + 4-Imidazoleacetate  (cytosol)
   Genes: QQQ90558_1

17. 3alpha,7alpha-Dihydroxy-5beta-cholestan-26-al:NAD+ oxidoreductase, EC 1.2.1.3, 1.1.1.70
   H2O + NAD + 3alpha,7alpha-Dihydroxy-5beta-cholestan-26-al <=> 2 H+ + NADH + 3alpha,7alpha-Dihydroxy-5beta-cholestanate  (cytosol)
   Genes: QQQ90558_1

18. 3,4-Dihydroxymandelaldehyde:NAD+ oxidoreductase, EC 1.2.1.3, 1.1.1.70
   H2O + NAD + 3,4-Dihydroxymandelaldehyde <=> 2 H+ + NADH + Dihydroxymandelic acid  (cytosol)
   Genes: QQQ90558_1

19. 3-Methoxy-4-hydroxyphenylglycolaldehyde:NAD+ oxidoreductase, EC 1.2.1.3, 1.1.1.70
   H2O + NAD + 3-Methoxy-4-hydroxyphenylglycolaldehyde <=> 2 H+ + NADH + Vanillylmandelic acid  (cytosol)
   Genes: QQQ90558_1

20. 5-Hydroxyindoleacetaldehyde:NAD+ oxidoreductase, EC 1.2.1.3, 1.1.1.70
   H2O + NAD + 5-Hydroxyindoleacetaldehyde <=> 2 H+ + NADH + 5-Hydroxyindoleacetate  (cytosol)
   Genes: QQQ90558_1

21. N4-Acetylaminobutanal:NAD+ oxidoreductase, EC 1.2.1.3, 1.1.1.70
   H2O + NAD + N4-Acetylaminobutanal <=> 2 H+ + NADH + 4-Acetamidobutanoate  (cytosol)
   Genes: QQQ90558_1

22. Chloroacetaldehyde:NAD+ oxidoreductase, EC 1.2.1.3, 1.1.1.70
   H2O + NAD + 2-Chloroethanal <=> 2 H+ + NADH + Chloroacetic acid  (cytosol)
   Genes: QQQ90558_1

23. Aldehyde:NAD+ oxidoreductase, EC 1.2.1.3, 1.1.1.70
   H2O + NAD + Perillaldehyde <=> 2 H+ + NADH + Perillic acid  (cytosol)
   Genes: QQQ90558_1

24. FACOAL140(ISO), EC 6.2.1.2, 6.2.1.3
   ATP + CoA + fa1 => AMP + PPi + fa1coa  (cytosol)
   Genes: QQQ90106_1 or QQQ90218_1 or QQQ90768_1 or QQQ90980_1

25. FACOAL150(anteiso), EC 6.2.1.2, 6.2.1.3
   ATP + CoA + fa4 => AMP + PPi + fa4coa  (cytosol)
   Genes: QQQ90106_1 or QQQ90218_1 or QQQ90768_1 or QQQ90980_1

26. FACOAL150(ISO), EC 6.2.1.2, 6.2.1.3
   ATP + CoA + fa3 => AMP + PPi + fa3coa  (cytosol)
   Genes: QQQ90106_1 or QQQ90218_1 or QQQ90768_1 or QQQ90980_1

27. FACOAL160(ISO), EC 6.2.1.2, 6.2.1.3
   ATP + CoA + fa6 => AMP + PPi + fa6coa  (cytosol)
   Genes: QQQ90106_1 or QQQ90218_1 or QQQ90768_1 or QQQ90980_1

28. FACOAL170(anteiso), EC 6.2.1.2, 6.2.1.3
   ATP + CoA + fa12 => AMP + PPi + fa12coa  (cytosol)
   Genes: QQQ90106_1 or QQQ90218_1 or QQQ90768_1 or QQQ90980_1

29. FACOAL170(ISO), EC 6.2.1.2, 6.2.1.3
   ATP + CoA + fa11 => AMP + PPi + fa11coa  (cytosol)
   Genes: QQQ90106_1 or QQQ90218_1 or QQQ90768_1 or QQQ90980_1

30. acyl-coenzyme A ligase, EC 6.2.1.2, 6.2.1.3
   ATP + CoA + Myristic acid => H+ + AMP + PPi + Myristoyl-CoA  (cytosol)
   Genes: QQQ90106_1 or QQQ90218_1 or QQQ90768_1 or QQQ90980_1

31. fatty-acid-CoA ligase (decanoate transport via vectoral Co-A coupling), EC 6.2.1.2, 6.2.1.3
   ATP [cytosol] + CoA [cytosol] + H+ [extracellular space] + Decanoate [extracellular space] => 2 H+ [cytosol] + AMP [cytosol] + PPi [cytosol] + Decanoyl-CoA [cytosol]
   Genes: QQQ90106_1 or QQQ90218_1 or QQQ90768_1 or QQQ90980_1

32. fatty-acid-CoA ligase (dodecanoate transport via vectoral Co-A coupling), EC 6.2.1.2, 6.2.1.3
   ATP [cytosol] + CoA [cytosol] + H+ [extracellular space] + ddca [extracellular space] => 2 H+ [cytosol] + AMP [cytosol] + PPi [cytosol] + Lauroyl-CoA [cytosol]
   Genes: QQQ90106_1 or QQQ90218_1 or QQQ90768_1 or QQQ90980_1

33. fatty-acid-CoA ligase (tetradecanoate transport via vectoral Co-A coupling), EC 6.2.1.2, 6.2.1.3
   ATP [cytosol] + CoA [cytosol] + H+ [extracellular space] + Myristic acid [extracellular space] => 2 H+ [cytosol] + AMP [cytosol] + PPi [cytosol] + Myristoyl-CoA [cytosol]
   Genes: QQQ90106_1 or QQQ90218_1 or QQQ90768_1 or QQQ90980_1

34. fatty-acid-CoA ligase (tetradecenoate transport via vectoral Co-A coupling), EC 6.2.1.2, 6.2.1.3
   ATP [cytosol] + CoA [cytosol] + H+ [extracellular space] + tetradecenoate [extracellular space] => H+ [cytosol] + AMP [cytosol] + PPi [cytosol] + Tetradecenoyl-CoA [cytosol]
   Genes: QQQ90106_1 or QQQ90218_1 or QQQ90768_1 or QQQ90980_1

35. fatty-acid-CoA ligase (hexadecanoate transport via vectoral Co-A coupling), EC 6.2.1.2, 6.2.1.3
   ATP [cytosol] + CoA [cytosol] + H+ [extracellular space] + Palmitate [extracellular space] => 2 H+ [cytosol] + AMP [cytosol] + PPi [cytosol] + Palmitoyl-CoA [cytosol]
   Genes: QQQ90106_1 or QQQ90218_1 or QQQ90768_1 or QQQ90980_1

36. fatty-acid-CoA ligase (hexadecenoate transport via vectoral Co-A coupling), EC 6.2.1.2, 6.2.1.3
   ATP [cytosol] + CoA [cytosol] + H+ [extracellular space] + hexadecenoate [extracellular space] => H+ [cytosol] + AMP [cytosol] + PPi [cytosol] + Hexadecenoyl-CoA [cytosol]
   Genes: QQQ90106_1 or QQQ90218_1 or QQQ90768_1 or QQQ90980_1

37. fatty-acid-CoA ligase (octadecanoate transport via vectoral Co-A coupling), EC 6.2.1.2, 6.2.1.3
   ATP [cytosol] + CoA [cytosol] + H+ [extracellular space] + ocdca [extracellular space] => 2 H+ [cytosol] + AMP [cytosol] + PPi [cytosol] + strcoa [cytosol]
   Genes: QQQ90106_1 or QQQ90218_1 or QQQ90768_1 or QQQ90980_1

38. fatty-acid-CoA ligase (octadecenoate transport via vectoral Co-A coupling), EC 6.2.1.2, 6.2.1.3
   ATP [cytosol] + CoA [cytosol] + H+ [extracellular space] + octadecenoate [extracellular space] => H+ [cytosol] + AMP [cytosol] + PPi [cytosol] + Octadecenoyl-CoA [cytosol]
   Genes: QQQ90106_1 or QQQ90218_1 or QQQ90768_1 or QQQ90980_1

39. fatty-acid-CoA ligase (hexanoate transport via vectoral Co-A coupling), EC 6.2.1.2, 6.2.1.3
   ATP [cytosol] + CoA [cytosol] + H+ [extracellular space] + Hexanoate [extracellular space] => 2 H+ [cytosol] + AMP [cytosol] + PPi [cytosol] + Hexanoyl-CoA [cytosol]
   Genes: QQQ90106_1 or QQQ90218_1 or QQQ90768_1 or QQQ90980_1

40. fatty-acid-CoA ligase (octanoate transport via vectoral Co-A coupling), EC 6.2.1.2, 6.2.1.3
   ATP [cytosol] + CoA [cytosol] + H+ [extracellular space] + octanoate [extracellular space] => 2 H+ [cytosol] + AMP [cytosol] + PPi [cytosol] + Octanoyl-CoA [cytosol]
   Genes: QQQ90106_1 or QQQ90218_1 or QQQ90768_1 or QQQ90980_1

41. fatty-acid--CoA ligase (octadecynoate), EC 6.2.1.2, 6.2.1.3
   ATP + CoA + octadecynoate => AMP + PPi + Octadecynoyl-CoA  (cytosol)
   Genes: QQQ90106_1 or QQQ90218_1 or QQQ90768_1 or QQQ90980_1

42. acyl-coenzyme A ligase, EC 6.2.1.2, 6.2.1.3
   ATP + CoA + ocdca => H+ + AMP + PPi + strcoa  (cytosol)
   Genes: QQQ90106_1 or QQQ90218_1 or QQQ90768_1 or QQQ90980_1

43. acyl-coenzyme A ligase, EC 6.2.1.2, 6.2.1.3
   ATP + CoA + ddca => H+ + AMP + PPi + Lauroyl-CoA  (cytosol)
   Genes: QQQ90106_1 or QQQ90218_1 or QQQ90768_1 or QQQ90980_1

44. fatty-acid--CoA ligase (decanoate), peroxisomal, EC 6.2.1.2, 6.2.1.3
   ATP + CoA + Decanoate => H+ + AMP + PPi + Decanoyl-CoA  (cytosol)
   Genes: QQQ90106_1 or QQQ90218_1 or QQQ90768_1 or QQQ90980_1

45. 1-octanal dehydrogenase (NAD+), EC 1.2.1.3, 1.1.1.70
   H2O + NAD + octanal <=> 2 H+ + NADH + octanoate  (cytosol)
   Genes: QQQ90558_1

46. octanoyl-CoA ligase, EC 6.2.1.2, 6.2.1.3
   ATP + CoA + octanoate => H+ + AMP + PPi + Octanoyl-CoA  (cytosol)
   Genes: QQQ90106_1 or QQQ90218_1 or QQQ90768_1 or QQQ90980_1

47. fatty aldehyde dehydrogenase, EC 1.2.1.3, 1.1.1.70
   H2O + NAD + 1-Octanal <=> 2 H+ + NADH + octanoate  (cytosol)
   Genes: QQQ90558_1

48. fatty-acid--CoA ligase (Iso-C16:1), EC 6.2.1.2, 6.2.1.3
   ATP + CoA + Fatty acid (Iso-C16:1) <=> H+ + AMP + PPi + Iso-C16:1 CoA  (cytosol)
   Genes: QQQ90106_1 or QQQ90218_1 or QQQ90768_1 or QQQ90980_1

49. fatty-acid--CoA ligase (anteiso-C17:1), EC 6.2.1.2, 6.2.1.3
   ATP + CoA + Fatty acid (Anteiso-C17:1) <=> H+ + AMP + PPi + Anteiso-C17:1 CoA  (cytosol)
   Genes: QQQ90106_1 or QQQ90218_1 or QQQ90768_1 or QQQ90980_1

50. fatty-acid--CoA ligase (Iso-C17:1), EC 6.2.1.2, 6.2.1.3
   ATP + CoA + Fatty acid (Iso-C17:1) <=> H+ + AMP + PPi + Iso-C17:1 CoA  (cytosol)
   Genes: QQQ90106_1 or QQQ90218_1 or QQQ90768_1 or QQQ90980_1

51. fatty-acid--CoA ligase (Iso-C14:0), EC 6.2.1.2, 6.2.1.3
   ATP + CoA + fa1 => AMP + PPi + Iso-C14:0 CoA  (cytosol)
   Genes: QQQ90106_1 or QQQ90218_1 or QQQ90768_1 or QQQ90980_1

52. fatty-acid--CoA ligase (anteiso-C15:0), EC 6.2.1.2, 6.2.1.3
   ATP + CoA + fa4 => AMP + PPi + Anteiso-C15:0 CoA  (cytosol)
   Genes: QQQ90106_1 or QQQ90218_1 or QQQ90768_1 or QQQ90980_1

53. fatty-acid--CoA ligase (Iso-C15:0), EC 6.2.1.2, 6.2.1.3
   ATP + CoA + fa3 => AMP + PPi + Iso-C15:0 CoA  (cytosol)
   Genes: QQQ90106_1 or QQQ90218_1 or QQQ90768_1 or QQQ90980_1

54. fatty-acid--CoA ligase (Iso-C16:0), EC 6.2.1.2, 6.2.1.3
   ATP + CoA + fa6 => AMP + PPi + Iso-C16:0 CoA  (cytosol)
   Genes: QQQ90106_1 or QQQ90218_1 or QQQ90768_1 or QQQ90980_1

55. fatty-acid--CoA ligase (Iso-C17:0), EC 6.2.1.2, 6.2.1.3
   ATP + CoA + fa11 => AMP + PPi + Iso-C17:0 CoA  (cytosol)
   Genes: QQQ90106_1 or QQQ90218_1 or QQQ90768_1 or QQQ90980_1

56. acyl coa transferase (c18:1(c9)), EC 6.2.1.2, 6.2.1.3
   ATP + CoA + Oleate => H+ + AMP + PPi + cis-octadec-9-enoyl-coa  (cytosol)
   Genes: QQQ90106_1 or QQQ90218_1 or QQQ90768_1 or QQQ90980_1

57. 3-Butyn-1-al:NAD+ oxidoreductase, EC 1.2.1.3, 1.1.1.70
   H2O + NAD + 3-Butyn-1-al <=> 2 H+ + NADH + 3-Butynoate  (cytosol)
   Genes: QQQ90558_1

58. ALDEHYDE DEHYDROGENASE, EC 1.2.1.3, 1.1.1.70
   H2O + NAD + 2-Oxopropanal => Pyruvate + 2 H+ + NADH  (cytosol)
   Genes: QQQ90558_1